One subsystem of iPau21_Payne2021 (morganskim2/GEMCM_2026), a genome-scale metabolic model of Pseudomonas aeruginosa UCBPP-PA14: 9 reactions and 6 genes.

1. 5-amino-6-(5-phosphoribosylamino)uracil reductase, EC 1.1.1.193
   NADP + 5-Amino-6--5-phosphoribitylaminouracil <-> NADPH + H+ + 5-Amino-6--5-phosphoribosylaminouracil  (default)
   Genes: ribD
   Rhea 17845, 17846; KEGG R03458; MetaNetX MNXR745

2. GTP cyclohydrolase II (25drapp), EC 3.5.4.25
   3 H2O + GTP -> PPi + Formate + 2 H+ + 2,5-Diamino-6-(5'-phosphoribosylamino)-4-pyrimidineone  (default)
   Genes: ribB or ribA
   Rhea 23704, 23705; KEGG R00425; MetaNetX MNXR2835

3. diaminohydroxyphosphoribosylaminopyrimidine deaminase, EC 3.5.4.26
   H2O + H+ + 2,5-Diamino-6-(5'-phosphoribosylamino)-4-pyrimidineone -> NH3 + 5-Amino-6--5-phosphoribosylaminouracil  (default)
   Genes: ribD
   KEGG R03459

4. pyrimidine phosphatase, EC 3.1.3.-, 3.1.3.104
   H2O + 5-Amino-6--5-phosphoribitylaminouracil -> Phosphate + H+ + 4--1-D-Ribitylamino-5-aminouracil  (default)
   KEGG R07280
   Note: *JAB 09/25/14 - while fixing subsystem, noticed very erroneous GPR assignment, removed PA1376 with no replacement

5. riboflavin synthase, EC 2.5.1.9
   4--1-D-Ribitylamino-5-aminouracil + 3-4-dihydroxy-2-butanone4-phosphate <-> 2 H2O + Phosphate + H+ + 6-7-Dimethyl-8--1-D-ribityllumazine  (default)
   Genes: ribE
   KEGG R04457

6. riboflavin synthase, EC 2.5.1.9
   2 6-7-Dimethyl-8--1-D-ribityllumazine -> Riboflavin + 4--1-D-Ribitylamino-5-aminouracil  (default)
   Genes: ribC and ribE
   KEGG R00066

7. Riboflavin kinase, EC 2.7.1.26
   ATP + Riboflavin <-> ADP + FMN  (default)
   Genes: ribF
   Rhea 14357, 14358; KEGG R00549; MetaNetX MNXR69844

8. FMN adenylyltransferase, EC 2.7.7.2
   ATP + FMN -> PPi + FAD  (default)
   Genes: ribF
   Rhea 17237, 17238; KEGG R00161; MetaNetX MNXR81572

9. 3,4 Dihydroxy-2-butanone-4-phosphate synthase, EC 4.1.99.12
   ribose-5-phosphate -> Formate + H+ + 3-4-dihydroxy-2-butanone4-phosphate  (default)
   Genes: ribB

Subsystem: Riboflavin metabolism